Naphthalene degradation - Mesorhizobium sp. AaZ16
KEGG pathway meaa00626
Organism: Mesorhizobium sp. AaZ16 (Prokaryotes > Bacteria > Alphaproteobacteria > Mesorhizobium)
Genes are placed on KEGG's reference pathway by orthology. The organism may not use every step.
Class: Metabolism > Xenobiotics biodegradation and metabolism

Reactions:
  1-Hydroxymethylnaphthalene => 1-Naphthaldehyde. 1-Hydroxymethylnaphthalene + NAD+ <=> 1-Naphthaldehyde + NADH + H+ (R06917, EC 1.1.1.1). Catalysed by alcohol dehydrogenase: ACG873_22605; S-(hydroxymethyl)glutathione dehydrogenase / alcohol dehydrogenase: ACG873_11560.
  (2-Naphthyl)methanol => 2-Naphthaldehyde. (2-Naphthyl)methanol + NAD+ <=> 2-Naphthaldehyde + NADH + H+ (R06927, EC 1.1.1.1). Catalysed by alcohol dehydrogenase: ACG873_22605; S-(hydroxymethyl)glutathione dehydrogenase / alcohol dehydrogenase: ACG873_11560.

Other genes on the map:
  ACG873_25560
  ACG873_25660
